One subsystem of EMBL GEMs Dakarella massiliensis ND3, a genome-scale metabolic model of Dakarella massiliensis ND3: 111 reactions and 42 genes.
The model file names no subsystems; reactions are grouped by the subsystem or pathway that their identifiers have in BiGG, VMH, KEGG or MetaCyc, so a group may be only a fragment of its pathway.

1. 1,2 diacylglycerol transport via flipping (periplasm to cytoplasm, n-C12:0)
   1,2-Diacyl-sn-glycerol (didodecanoyl, n-C12:0) [periplasm] -> 1,2-Diacyl-sn-glycerol (didodecanoyl, n-C12:0) [cytosol]

2. 1,2 diacylglycerol transport via flipping (periplasm to cytoplasm, n-C14:0)
   1,2-Diacyl-sn-glycerol (ditetradecanoyl, n-C14:0) [periplasm] -> 1,2-Diacyl-sn-glycerol (ditetradecanoyl, n-C14:0) [cytosol]

3. 1,2 diacylglycerol transport via flipping (periplasm to cytoplasm, n-C16:1)
   1,2-Diacyl-sn-glycerol (dihexadec-9-enoyl, n-C16:1) [periplasm] -> 1,2-Diacyl-sn-glycerol (dihexadec-9-enoyl, n-C16:1) [cytosol]

4. 2-Acyl-sn-glycero-3-phosphatidate (n-C12:0) transporter via facilitated diffusion (periplasm)
   2-dodecanoyl-sn-glycerol 3-phosphate [periplasm] -> 2-dodecanoyl-sn-glycerol 3-phosphate [cytosol]
   Genes: WP_049687079.1

5. 2-Acyl-sn-glycero-3-phosphatidate (n-C14:1) transporter via facilitated diffusion (periplasm)
   2-tetradec-7-enoyl-sn-glycerol 3-phosphate [periplasm] -> 2-tetradec-7-enoyl-sn-glycerol 3-phosphate [cytosol]
   Genes: WP_049687079.1

6. 2-Acyl-sn-glycero-3-phosphatidate (n-C16:0) transporter via facilitated diffusion (periplasm)
   2-hexadecanoyl-sn-glycerol 3-phosphate [periplasm] -> 2-hexadecanoyl-sn-glycerol 3-phosphate [cytosol]
   Genes: WP_049687079.1

7. 2-Acyl-sn-glycero-3-phosphatidate (n-C16:1) transporter via facilitated diffusion (periplasm)
   2-hexadec-9-enoyl-sn-glycerol 3-phosphate [periplasm] -> 2-hexadec-9-enoyl-sn-glycerol 3-phosphate [cytosol]
   Genes: WP_049687079.1

8. 2-Acyl-sn-glycero-3-phosphatidate (n-C18:0) transporter via facilitated diffusion (periplasm)
   2-octadecanoyl-sn-glycerol 3-phosphate [periplasm] -> 2-octadecanoyl-sn-glycerol 3-phosphate [cytosol]
   Genes: WP_049687079.1

9. 2-Acyl-sn-glycero-3-phosphatidate (n-C18:1) transporter via facilitated diffusion (periplasm)
   2-octadec-11-enoyl-sn-glycerol 3-phosphate [periplasm] -> 2-octadec-11-enoyl-sn-glycerol 3-phosphate [cytosol]
   Genes: WP_049687079.1

10. 2-Acyl-sn-glycero-3-phosphoethanolamine (n-C12:0) transporter via facilitated diffusion (periplasm)
   2-Acyl-sn-glycero-3-phosphoethanolamine (n-C12:0) [periplasm] -> 2-Acyl-sn-glycero-3-phosphoethanolamine (n-C12:0) [cytosol]
   Genes: WP_049687079.1

11. 2-Acyl-sn-glycero-3-phosphoethanolamine (n-C14:0) transporter via facilitated diffusion (periplasm)
   2-Acyl-sn-glycero-3-phosphoethanolamine (n-C14:0) [periplasm] -> 2-Acyl-sn-glycero-3-phosphoethanolamine (n-C14:0) [cytosol]
   Genes: WP_049687079.1

12. 2-Acyl-sn-glycero-3-phosphoethanolamine (n-C14:1) transporter via facilitated diffusion (periplasm)
   2-Acyl-sn-glycero-3-phosphoethanolamine (n-C14:1) [periplasm] -> 2-Acyl-sn-glycero-3-phosphoethanolamine (n-C14:1) [cytosol]
   Genes: WP_049687079.1

13. 2-Acyl-sn-glycero-3-phosphoethanolamine (n-C16:0) transporter via facilitated diffusion (periplasm)
   2-Acyl-sn-glycero-3-phosphoethanolamine (n-C16:0) [periplasm] -> 2-Acyl-sn-glycero-3-phosphoethanolamine (n-C16:0) [cytosol]
   Genes: WP_049687079.1

14. 2-Acyl-sn-glycero-3-phosphoethanolamine (n-C16:1) transporter via facilitated diffusion (periplasm)
   2-Acyl-sn-glycero-3-phosphoethanolamine (n-C16:1) [periplasm] -> 2-Acyl-sn-glycero-3-phosphoethanolamine (n-C16:1) [cytosol]
   Genes: WP_049687079.1

15. 2-Acyl-sn-glycero-3-phosphoethanolamine (n-C18:0) transporter via facilitated diffusion (periplasm)
   2-Acyl-sn-glycero-3-phosphoethanolamine (n-C18:0) [periplasm] -> 2-Acyl-sn-glycero-3-phosphoethanolamine (n-C18:0) [cytosol]
   Genes: WP_049687079.1

16. 2-Acyl-sn-glycero-3-phosphoethanolamine (n-C18:1) transporter via facilitated diffusion (periplasm)
   2-Acyl-sn-glycero-3-phosphoethanolamine (n-C18:1) [periplasm] -> 2-Acyl-sn-glycero-3-phosphoethanolamine (n-C18:1) [cytosol]
   Genes: WP_049687079.1

17. 2-Acyl-sn-glycero-3-phosphoglycerol (n-C12:0) transporter via facilitated diffusion (periplasm)
   2-Acyl-sn-glycero-3-phosphoglycerol (n-C12:0) [periplasm] -> 2-Acyl-sn-glycero-3-phosphoglycerol (n-C12:0) [cytosol]
   Genes: WP_049687079.1

18. 2-Acyl-sn-glycero-3-phosphoglycerol (n-C14:0) transporter via facilitated diffusion (periplasm)
   2-Acyl-sn-glycero-3-phosphoglycerol (n-C14:0) [periplasm] -> 2-Acyl-sn-glycero-3-phosphoglycerol (n-C14:0) [cytosol]
   Genes: WP_049687079.1

19. 2-Acyl-sn-glycero-3-phosphoglycerol (n-C14:1) transporter via facilitated diffusion (periplasm)
   2-Acyl-sn-glycero-3-phosphoglycerol (n-C14:1) [periplasm] -> 2-Acyl-sn-glycero-3-phosphoglycerol (n-C14:1) [cytosol]
   Genes: WP_049687079.1

20. 2-Acyl-sn-glycero-3-phosphoglycerol (n-C16:0) transporter via facilitated diffusion (periplasm)
   2-Acyl-sn-glycero-3-phosphoglycerol (n-C16:0) [periplasm] -> 2-Acyl-sn-glycero-3-phosphoglycerol (n-C16:0) [cytosol]
   Genes: WP_049687079.1

21. 2-Acyl-sn-glycero-3-phosphoglycerol (n-C16:1) transporter via facilitated diffusion (periplasm)
   2-Acyl-sn-glycero-3-phosphoglycerol (n-C16:1) [periplasm] -> 2-Acyl-sn-glycero-3-phosphoglycerol (n-C16:1) [cytosol]
   Genes: WP_049687079.1

22. 2-Acyl-sn-glycero-3-phosphoglycerol (n-C18:0) transporter via facilitated diffusion (periplasm)
   2-Acyl-sn-glycero-3-phosphoglycerol (n-C18:0) [periplasm] -> 2-Acyl-sn-glycero-3-phosphoglycerol (n-C18:0) [cytosol]
   Genes: WP_049687079.1

23. 2-Acyl-sn-glycero-3-phosphoglycerol (n-C18:1) transporter via facilitated diffusion (periplasm)
   2-Acyl-sn-glycero-3-phosphoglycerol (n-C18:1) [periplasm] -> 2-Acyl-sn-glycero-3-phosphoglycerol (n-C18:1) [cytosol]
   Genes: WP_049687079.1

24. 4 hydroxyphenylacetate transport in via proton symport periplasm
   H+ [periplasm] + 4-Hydroxyphenylacetate [periplasm] -> H+ [cytosol] + 4-Hydroxyphenylacetate [cytosol]
   Genes: WP_022444465.1

25. Adenine transport via proton symport (reversible) (periplasm)
   Adenine [periplasm] + H+ [periplasm] <-> Adenine [cytosol] + H+ [cytosol]
   Genes: WP_082164588.1

26. L-arabinose transport via proton antiport (periplasm)
   L-Arabinose [cytosol] + H+ [periplasm] -> H+ [cytosol] + L-Arabinose [periplasm]
   Genes: WP_049686753.1

27. L-arginine transport via ABC system (periplasm), EC 3.6.3.21
   ATP [cytosol] + H2O [cytosol] + L-Arginine [periplasm] -> ADP [cytosol] + L-Arginine [cytosol] + H+ [cytosol] + Phosphate [cytosol]
   Genes: (WP_022442990.1 and WP_022444533.1) or (WP_022444572.1 and WP_049686567.1 and WP_049686568.1 and WP_086936891.1)

28. L-asparagine reversible transport via proton symport (periplasm)
   L-Asparagine [periplasm] + H+ [periplasm] <-> L-Asparagine [cytosol] + H+ [cytosol]

29. Arsenite efflux via ATP hydrolysis (periplasm), EC 3.6.3.16
   Arsenite [cytosol] + ATP [cytosol] + H2O [cytosol] -> ADP [cytosol] + H+ [cytosol] + Phosphate [cytosol] + Arsenite [periplasm]
   Genes: WP_022444414.1

30. Arsenate reversible transport via symport (periplasm)
   H+ [periplasm] + Arsenate [periplasm] <-> Arsenate [cytosol] + H+ [cytosol]

31. L-aspartate transport via ABC system (periplasm), EC 3.6.3.21
   ATP [cytosol] + H2O [cytosol] + L-Aspartate [periplasm] -> ADP [cytosol] + L-Aspartate [cytosol] + H+ [cytosol] + Phosphate [cytosol]
   Genes: (WP_022443017.1 and WP_022443018.1 and WP_022443019.1 and WP_049686505.1) or (WP_022444572.1 and WP_049686567.1 and WP_049686568.1 and WP_086936891.1)

32. L-asparate transport via proton symport (3 H) (periplasm)
   L-Aspartate [periplasm] + 3 H+ [periplasm] -> L-Aspartate [cytosol] + 3 H+ [cytosol]
   Genes: WP_022443210.1 or WP_022444638.1

33. L-aspartate transport in via proton symport (periplasm)
   L-Aspartate [periplasm] + H+ [periplasm] -> L-Aspartate [cytosol] + H+ [cytosol]
   Genes: WP_022443140.1

34. CO2 transporter via diffusion (periplasm)
   CO2 [periplasm] <-> CO2 [cytosol]
   Genes: none (spontaneous)

35. D-alanine transport in via proton symport (periplasm)
   D-Alanine [periplasm] + H+ [periplasm] -> D-Alanine [cytosol] + H+ [cytosol]

36. Iron (II) transport via ABC system (GTP) (periplasm)
   GTP [cytosol] + H2O [cytosol] + Fe2+ [periplasm] -> Fe2+ [cytosol] + GDP [cytosol] + H+ [cytosol] + Phosphate [cytosol]
   Genes: WP_022444190.1

37. Iron (III) transport via ABC system (GTP) (periplasm)
   GTP [cytosol] + H2O [cytosol] + Fe3+ [periplasm] -> Fe3+ [cytosol] + GDP [cytosol] + H+ [cytosol] + Phosphate [cytosol]
   Genes: WP_022444190.1

38. Enterochelin transport (secretion)
   Enterochelin [cytosol] + H+ [periplasm] -> H+ [cytosol] + Enterochelin [periplasm]

39. Fumarate transport via proton symport (3 H) (periplasm)
   Fumarate [periplasm] + 3 H+ [periplasm] -> Fumarate [cytosol] + 3 H+ [cytosol]
   Genes: WP_022443210.1 or WP_022444018.1 or WP_022444638.1 or WP_049687161.1

40. Succinate:fumarate antiporter (periplasm)
   Succinate [cytosol] + Fumarate [periplasm] <-> Fumarate [cytosol] + Succinate [periplasm]
   Genes: WP_022443210.1 or WP_022444018.1 or WP_022444638.1 or WP_049687161.1

41. Succintate transport via proton symport (3 H) (periplasm)
   3 H+ [periplasm] + Succinate [periplasm] -> 3 H+ [cytosol] + Succinate [cytosol]
   Genes: WP_022443210.1 or WP_022444638.1

42. L-glutamine transport via ABC system (periplasm), EC 3.6.3.21
   ATP [cytosol] + H2O [cytosol] + L-Glutamine [periplasm] -> ADP [cytosol] + L-Glutamine [cytosol] + H+ [cytosol] + Phosphate [cytosol]
   Genes: (WP_022442990.1 and WP_022444533.1) or (WP_022442990.1 and WP_049686409.1 and WP_049686468.1) or (WP_022442990.1 and WP_049686409.1 and WP_086936891.1)

43. L-glutamate transport via ABC system (periplasm), EC 3.6.3.21
   ATP [cytosol] + H2O [cytosol] + L-Glutamate [periplasm] -> ADP [cytosol] + L-Glutamate [cytosol] + H+ [cytosol] + Phosphate [cytosol]
   Genes: (WP_022443017.1 and WP_022443018.1 and WP_022443019.1 and WP_049686505.1) or (WP_022444572.1 and WP_049686567.1 and WP_049686568.1 and WP_086936891.1)

44. L-glutamate transport via proton symport, reversible (periplasm)
   L-Glutamate [periplasm] + H+ [periplasm] <-> L-Glutamate [cytosol] + H+ [cytosol]
   Genes: WP_022443140.1

45. Na+/glutamate symport (periplasm)
   L-Glutamate [periplasm] + Sodium [periplasm] -> L-Glutamate [cytosol] + Sodium [cytosol]
   Genes: WP_049687102.1

46. Glycerol transport via channel (periplasm)
   Glycerol [cytosol] <-> Glycerol [periplasm]
   Genes: none (spontaneous)

47. H2O transport via diffusion (periplasm)
   H2O [periplasm] <-> H2O [cytosol]
   Genes: none (spontaneous)

48. Hydrogen transport diffusion (periplasm)
   H2 [periplasm] <-> H2 [cytosol]
   Genes: none (spontaneous)

49. Hexanoate transport via proton symport, reversible (periplasm)
   H+ [periplasm] + Hexanoate (n-C6:0) [periplasm] <-> H+ [cytosol] + Hexanoate (n-C6:0) [cytosol]

50. L-histidine transport via ABC system (periplasm), EC 3.6.3.21
   ATP [cytosol] + H2O [cytosol] + L-Histidine [periplasm] -> ADP [cytosol] + H+ [cytosol] + L-Histidine [cytosol] + Phosphate [cytosol]
   Genes: (WP_022442990.1 and WP_022444533.1) or (WP_022444572.1 and WP_049686567.1 and WP_049686568.1 and WP_086936891.1)

51. L-isoleucine transport via ABC system (periplasm)
   ATP [cytosol] + H2O [cytosol] + L-Isoleucine [periplasm] -> ADP [cytosol] + H+ [cytosol] + L-Isoleucine [cytosol] + Phosphate [cytosol]
   Genes: WP_022444572.1 and WP_049686567.1 and WP_049686568.1 and WP_086936891.1

52. KDO(2)-lipid IV A transport via ABC system (periplasm)
   ATP [cytosol] + H2O [cytosol] + KDO(2)-lipid IV(A) [cytosol] -> ADP [cytosol] + H+ [cytosol] + Phosphate [cytosol] + KDO(2)-lipid IV(A) [periplasm]
   Genes: WP_022443984.1 or WP_049686633.1

53. L-leucine transport via ABC system (periplasm)
   ATP [cytosol] + H2O [cytosol] + L-Leucine [periplasm] -> ADP [cytosol] + H+ [cytosol] + L-Leucine [cytosol] + Phosphate [cytosol]
   Genes: WP_022444572.1 and WP_049686567.1 and WP_049686568.1 and WP_086936891.1

54. Malate transport via proton symport (3 H) (periplasm)
   3 H+ [periplasm] + L-Malate [periplasm] -> 3 H+ [cytosol] + L-Malate [cytosol]
   Genes: WP_022443210.1 or WP_022444638.1

55. Methanol reversible transport via diffusion (periplasm)
   Methanol [periplasm] <-> Methanol [cytosol]
   Genes: none (spontaneous)

56. S-methylmethionine permease (periplasm)
   H+ [periplasm] + S-Methyl-L-methionine [periplasm] -> H+ [cytosol] + S-Methyl-L-methionine [cytosol]

57. Oxalate:Formate antiporter (periplasm)
   Formate [cytosol] + Oxalate [periplasm] <-> Oxalate [cytosol] + Formate [periplasm]
   Genes: WP_086936884.1

58. Phosphatidate transport via ABC system (n-C12:0, periplasm)
   ATP [cytosol] + H2O [cytosol] + 1,2-didodecanoyl-sn-glycerol 3-phosphate [cytosol] -> ADP [cytosol] + H+ [cytosol] + Phosphate [cytosol] + 1,2-didodecanoyl-sn-glycerol 3-phosphate [periplasm]
   Genes: WP_022443984.1 or WP_049686633.1

59. Phosphatidate transport via ABC system (n-C14:0, periplasm)
   ATP [cytosol] + H2O [cytosol] + 1,2-ditetradecanoyl-sn-glycerol 3-phosphate [cytosol] -> ADP [cytosol] + H+ [cytosol] + Phosphate [cytosol] + 1,2-ditetradecanoyl-sn-glycerol 3-phosphate [periplasm]
   Genes: WP_022443984.1 or WP_049686633.1

60. Phosphatidate transport via ABC system (n-C14:1, periplasm)
   ATP [cytosol] + H2O [cytosol] + 1,2-ditetradec-7-enoyl-sn-glycerol 3-phosphate [cytosol] -> ADP [cytosol] + H+ [cytosol] + Phosphate [cytosol] + 1,2-ditetradec-7-enoyl-sn-glycerol 3-phosphate [periplasm]
   Genes: WP_022443984.1 or WP_049686633.1

61. Phosphatidate transport via ABC system (n-C16:0, periplasm)
   ATP [cytosol] + H2O [cytosol] + 1,2-dihexadecanoyl-sn-glycerol 3-phosphate [cytosol] -> ADP [cytosol] + H+ [cytosol] + Phosphate [cytosol] + 1,2-dihexadecanoyl-sn-glycerol 3-phosphate [periplasm]
   Genes: WP_022443984.1 or WP_049686633.1

62. Phosphatidate transport via ABC system (n-C16:1, periplasm)
   ATP [cytosol] + H2O [cytosol] + 1,2-dihexadec-9-enoyl-sn-glycerol 3-phosphate [cytosol] -> ADP [cytosol] + H+ [cytosol] + Phosphate [cytosol] + 1,2-dihexadec-9-enoyl-sn-glycerol 3-phosphate [periplasm]
   Genes: WP_022443984.1 or WP_049686633.1

63. Phosphatidate transport via ABC system (n-C18:0, periplasm)
   ATP [cytosol] + H2O [cytosol] + 1,2-dioctadecanoyl-sn-glycerol 3-phosphate [cytosol] -> ADP [cytosol] + H+ [cytosol] + Phosphate [cytosol] + 1,2-dioctadecanoyl-sn-glycerol 3-phosphate [periplasm]
   Genes: WP_022443984.1 or WP_049686633.1

64. Phosphatidate transport via ABC system (n-C18:1, periplasm)
   ATP [cytosol] + H2O [cytosol] + 1,2-dioctadec-11-enoyl-sn-glycerol 3-phosphate [cytosol] -> ADP [cytosol] + H+ [cytosol] + Phosphate [cytosol] + 1,2-dioctadec-11-enoyl-sn-glycerol 3-phosphate [periplasm]
   Genes: WP_022443984.1 or WP_049686633.1

65. Phosphatidylethanolamine transport via ABC system (n-C12:0, periplasm)
   ATP [cytosol] + H2O [cytosol] + Phosphatidylethanolamine (didodecanoyl, n-C12:0) [cytosol] -> ADP [cytosol] + H+ [cytosol] + Phosphate [cytosol] + Phosphatidylethanolamine (didodecanoyl, n-C12:0) [periplasm]
   Genes: WP_022443984.1 or WP_049686633.1

66. Phosphatidylethanolamine transport via ABC system (n-C14:0, periplasm)
   ATP [cytosol] + H2O [cytosol] + Phosphatidylethanolamine (ditetradecanoyl, n-C14:0) [cytosol] -> ADP [cytosol] + H+ [cytosol] + Phosphate [cytosol] + Phosphatidylethanolamine (ditetradecanoyl, n-C14:0) [periplasm]
   Genes: WP_022443984.1 or WP_049686633.1

67. Phosphatidylethanolamine transport via ABC system (n-C14:1, periplasm)
   ATP [cytosol] + H2O [cytosol] + Phosphatidylethanolamine (ditetradec-7-enoyl, n-C14:1) [cytosol] -> ADP [cytosol] + H+ [cytosol] + Phosphate [cytosol] + Phosphatidylethanolamine (ditetradec-7-enoyl, n-C14:1) [periplasm]
   Genes: WP_022443984.1 or WP_049686633.1

68. Phosphatidylethanolamine transport via ABC system (n-C16:0, periplasm)
   ATP [cytosol] + H2O [cytosol] + Phosphatidylethanolamine (dihexadecanoyl, n-C16:0) [cytosol] -> ADP [cytosol] + H+ [cytosol] + Phosphate [cytosol] + Phosphatidylethanolamine (dihexadecanoyl, n-C16:0) [periplasm]
   Genes: WP_022443984.1 or WP_049686633.1

69. Phosphatidylethanolamine transport via ABC system (n-C16:1, periplasm)
   ATP [cytosol] + H2O [cytosol] + Phosphatidylethanolamine (dihexadec-9enoyl, n-C16:1) [cytosol] -> ADP [cytosol] + H+ [cytosol] + Phosphate [cytosol] + Phosphatidylethanolamine (dihexadec-9enoyl, n-C16:1) [periplasm]
   Genes: WP_022443984.1 or WP_049686633.1

70. Phosphatidylethanolamine transport via ABC system (n-C18:0, periplasm)
   ATP [cytosol] + H2O [cytosol] + Phosphatidylethanolamine (dioctadecanoyl, n-C18:0) [cytosol] -> ADP [cytosol] + H+ [cytosol] + Phosphate [cytosol] + Phosphatidylethanolamine (dioctadecanoyl, n-C18:0) [periplasm]
   Genes: WP_022443984.1 or WP_049686633.1

71. Phosphatidylethanolamine transport via ABC system (n-C18:1, periplasm)
   ATP [cytosol] + H2O [cytosol] + Phosphatidylethanolamine (dioctadec-11-enoyl, n-C18:1) [cytosol] -> ADP [cytosol] + H+ [cytosol] + Phosphate [cytosol] + Phosphatidylethanolamine (dioctadec-11-enoyl, n-C18:1) [periplasm]
   Genes: WP_022443984.1 or WP_049686633.1

72. Phosphatidylglycerol transport via ABC system (n-C12:0, periplasm)
   ATP [cytosol] + H2O [cytosol] + Phosphatidylglycerol (didodecanoyl, n-C12:0) [cytosol] -> ADP [cytosol] + H+ [cytosol] + Phosphate [cytosol] + Phosphatidylglycerol (didodecanoyl, n-C12:0) [periplasm]
   Genes: WP_022443984.1 or WP_049686633.1

73. Phosphatidylglycerol transport via ABC system (n-C14:0, periplasm)
   ATP [cytosol] + H2O [cytosol] + Phosphatidylglycerol (ditetradecanoyl, n-C14:0) [cytosol] -> ADP [cytosol] + H+ [cytosol] + Phosphate [cytosol] + Phosphatidylglycerol (ditetradecanoyl, n-C14:0) [periplasm]
   Genes: WP_022443984.1 or WP_049686633.1

74. Phosphatidylglycerol transport via ABC system (n-C14:1, periplasm)
   ATP [cytosol] + H2O [cytosol] + Phosphatidylglycerol (ditetradec-7-enoyl, n-C14:1) [cytosol] -> ADP [cytosol] + H+ [cytosol] + Phosphate [cytosol] + Phosphatidylglycerol (ditetradec-7-enoyl, n-C14:1) [periplasm]
   Genes: WP_022443984.1 or WP_049686633.1

75. Phosphatidylglycerol transport via ABC system (n-C16:0, periplasm)
   ATP [cytosol] + H2O [cytosol] + Phosphatidylglycerol (dihexadecanoyl, n-C16:0) [cytosol] -> ADP [cytosol] + H+ [cytosol] + Phosphate [cytosol] + Phosphatidylglycerol (dihexadecanoyl, n-C16:0) [periplasm]
   Genes: WP_022443984.1 or WP_049686633.1

76. Phosphatidylglycerol transport via ABC system (n-C16:1, periplasm)
   ATP [cytosol] + H2O [cytosol] + Phosphatidylglycerol (dihexadec-9-enoyl, n-C16:1) [cytosol] -> ADP [cytosol] + H+ [cytosol] + Phosphate [cytosol] + Phosphatidylglycerol (dihexadec-9-enoyl, n-C16:1) [periplasm]
   Genes: WP_022443984.1 or WP_049686633.1

77. Phosphatidylglycerol transport via ABC system (n-C18:0, periplasm)
   ATP [cytosol] + H2O [cytosol] + Phosphatidylglycerol (dioctadecanoyl, n-C18:0) [cytosol] -> ADP [cytosol] + H+ [cytosol] + Phosphate [cytosol] + Phosphatidylglycerol (dioctadecanoyl, n-C18:0) [periplasm]
   Genes: WP_022443984.1 or WP_049686633.1

78. Phosphatidylglycerol transport via ABC system (n-C18:1, periplasm)
   ATP [cytosol] + H2O [cytosol] + Phosphatidylglycerol (dioctadec-11-enoyl, n-C18:1) [cytosol] -> ADP [cytosol] + H+ [cytosol] + Phosphate [cytosol] + Phosphatidylglycerol (dioctadec-11-enoyl, n-C18:1) [periplasm]
   Genes: WP_022443984.1 or WP_049686633.1

79. Phosphatidylglycerophosphate transport via ABC system (n-C12:0, periplasm)
   ATP [cytosol] + H2O [cytosol] + Phosphatidylglycerophosphate (didodecanoyl, n-C12:0) [cytosol] -> ADP [cytosol] + H+ [cytosol] + Phosphate [cytosol] + Phosphatidylglycerophosphate (didodecanoyl, n-C12:0) [periplasm]
   Genes: WP_022443984.1 or WP_049686633.1

80. Phosphatidylglycerophosphate transport via ABC system (n-C14:0, periplasm)
   ATP [cytosol] + H2O [cytosol] + Phosphatidylglycerophosphate (ditetradecanoyl, n-C14:0) [cytosol] -> ADP [cytosol] + H+ [cytosol] + Phosphate [cytosol] + Phosphatidylglycerophosphate (ditetradecanoyl, n-C14:0) [periplasm]
   Genes: WP_022443984.1 or WP_049686633.1

81. Phosphatidylglycerophosphate transport via ABC system (n-C14:1, periplasm)
   ATP [cytosol] + H2O [cytosol] + Phosphatidylglycerophosphate (ditetradec-7-enoyl, n-C14:1) [cytosol] -> ADP [cytosol] + H+ [cytosol] + Phosphate [cytosol] + Phosphatidylglycerophosphate (ditetradec-7-enoyl, n-C14:1) [periplasm]
   Genes: WP_022443984.1 or WP_049686633.1

82. Phosphatidylglycerophosphate transport via ABC system (n-C16:0, periplasm)
   ATP [cytosol] + H2O [cytosol] + Phosphatidylglycerophosphate (dihexadecanoyl, n-C16:0) [cytosol] -> ADP [cytosol] + H+ [cytosol] + Phosphate [cytosol] + Phosphatidylglycerophosphate (dihexadecanoyl, n-C16:0) [periplasm]
   Genes: WP_022443984.1 or WP_049686633.1

83. Phosphatidylglycerophosphate transport via ABC system (n-C16:1, periplasm)
   ATP [cytosol] + H2O [cytosol] + Phosphatidylglycerophosphate (dihexadec-9-enoyl, n-C16:1) [cytosol] -> ADP [cytosol] + H+ [cytosol] + Phosphate [cytosol] + Phosphatidylglycerophosphate (dihexadec-9-enoyl, n-C16:1) [periplasm]
   Genes: WP_022443984.1 or WP_049686633.1

84. Phosphatidylglycerophosphate transport via ABC system (n-C18:0, periplasm)
   ATP [cytosol] + H2O [cytosol] + Phosphatidylglycerophosphate (dioctadecanoyl, n-C18:0) [cytosol] -> ADP [cytosol] + H+ [cytosol] + Phosphate [cytosol] + Phosphatidylglycerophosphate (dioctadecanoyl, n-C18:0) [periplasm]
   Genes: WP_022443984.1 or WP_049686633.1

85. Phosphatidylglycerophosphate transport via ABC system (n-C18:1, periplasm)
   ATP [cytosol] + H2O [cytosol] + Phosphatidylglycerophosphate (dioctadec-11-enoyl, n-C18:1) [cytosol] -> ADP [cytosol] + H+ [cytosol] + Phosphate [cytosol] + Phosphatidylglycerophosphate (dioctadec-11-enoyl, n-C18:1) [periplasm]
   Genes: WP_022443984.1 or WP_049686633.1

86. Protoheme transport via ABC system (periplasm), EC 3.6.3.41
   ATP [cytosol] + H2O [cytosol] + Protoheme [cytosol] -> ADP [cytosol] + H+ [cytosol] + Phosphate [cytosol] + Protoheme [periplasm]
   Genes: (WP_022443387.1 and WP_022443388.1 and WP_022443389.1) or (WP_022443479.1 and WP_022443481.1 and WP_049687364.1)

87. Pantothenate sodium symporter (periplasm)
   Sodium [periplasm] + (R)-Pantothenate [periplasm] -> Sodium [cytosol] + (R)-Pantothenate [cytosol]
   Genes: WP_049687120.1

88. Na+/Propionate symporter (periplasm)
   Sodium [periplasm] + Propionate (n-C3:0) [periplasm] -> Sodium [cytosol] + Propionate (n-C3:0) [cytosol]
   Genes: WP_022444151.1

89. L-proline transport via ABC system (periplasm)
   ATP [cytosol] + H2O [cytosol] + L-Proline [periplasm] -> ADP [cytosol] + H+ [cytosol] + Phosphate [cytosol] + L-Proline [cytosol]
   Genes: WP_022444572.1 and WP_049686567.1 and WP_049686568.1 and WP_086936891.1

90. L-proline reversible transport via proton symport (periplasm)
   H+ [periplasm] + L-Proline [periplasm] <-> H+ [cytosol] + L-Proline [cytosol]

91. L-Prolinylglycine (Pro-Gly) transport via ABC system (periplasm)
   ATP [cytosol] + H2O [cytosol] + L-Prolinylglycine [periplasm] -> ADP [cytosol] + H+ [cytosol] + Phosphate [cytosol] + L-Prolinylglycine [cytosol]

92. Na+/Proline-L symporter (periplasm)
   Sodium [periplasm] + L-Proline [periplasm] -> Sodium [cytosol] + L-Proline [cytosol]
   Genes: WP_022444151.1

93. L-serine reversible transport via proton symport (periplasm)
   H+ [periplasm] + L-Serine [periplasm] <-> H+ [cytosol] + L-Serine [cytosol]

94. L-serine via sodium symport (periplasm)
   Sodium [periplasm] + L-Serine [periplasm] -> Sodium [cytosol] + L-Serine [cytosol]
   Genes: WP_049686536.1

95. D Tartrate facilitated transport periplasm
   D-tartrate [periplasm] <-> D-tartrate [cytosol]

96. D-tartrate transport via proton symport (3 H) (periplasm)
   3 H+ [periplasm] + D-tartrate [periplasm] -> 3 H+ [cytosol] + D-tartrate [cytosol]
   Genes: WP_022443210.1

97. L-threonine  via sodium symport (periplasm)
   Sodium [periplasm] + L-Threonine [periplasm] -> Sodium [cytosol] + L-Threonine [cytosol]
   Genes: WP_049686536.1

98. L-tryptophan reversible transport via proton symport (periplasm)
   H+ [periplasm] + L-Tryptophan [periplasm] <-> H+ [cytosol] + L-Tryptophan [cytosol]
   Genes: WP_049687008.1 or WP_082164511.1

99. L-tyrosine reversible transport via proton symport (periplasm)
   H+ [periplasm] + L-Tyrosine [periplasm] <-> H+ [cytosol] + L-Tyrosine [cytosol]
   Genes: WP_049687008.1 or WP_082164511.1

100. Uracil transport in via proton symport (periplasm)
   H+ [periplasm] + Uracil [periplasm] -> H+ [cytosol] + Uracil [cytosol]
   Genes: WP_049686571.1

101. L-valine transport via ABC system (periplasm)
   ATP [cytosol] + H2O [cytosol] + L-Valine [periplasm] -> ADP [cytosol] + H+ [cytosol] + Phosphate [cytosol] + L-Valine [cytosol]
   Genes: WP_022444572.1 and WP_049686567.1 and WP_049686568.1 and WP_086936891.1

102. D-arabinose transport via proton symport (periplasm)
   H+ [periplasm] + D Arabinose [periplasm] -> H+ [cytosol] + D Arabinose [cytosol]

103. D-arabinose transport via proton antiport (periplasm)
   H+ [periplasm] + D Arabinose [cytosol] -> H+ [cytosol] + D Arabinose [periplasm]
   Genes: WP_049686753.1

104. Indole transport via proton symport, irreversible (periplasm)
   H+ [cytosol] + Indole [cytosol] -> H+ [periplasm] + Indole [periplasm]
   Genes: WP_053101780.1 or (WP_022444211.1 and WP_053101780.1)

105. Indole transport via proton symport, reversible (periplasm)
   H+ [periplasm] + Indole [periplasm] <-> H+ [cytosol] + Indole [cytosol]

106. Lactose transport via proton aniport (periplasm)
   Lactose [cytosol] + H+ [periplasm] -> H+ [cytosol] + Lactose [periplasm]
   Genes: WP_049686753.1

107. Lactose transport via proton symport (periplasm)
   H+ [periplasm] + Lactose [periplasm] <-> H+ [cytosol] + Lactose [cytosol]

108. L-lysine transport via ABC system (periplasm), EC 3.6.3.21
   ATP [cytosol] + H2O [cytosol] + L-Lysine [periplasm] -> ADP [cytosol] + H+ [cytosol] + L-Lysine [cytosol] + Phosphate [cytosol]
   Genes: WP_022442990.1 and WP_022444533.1

109. L-lysine transport out via proton antiport (cytoplasm to periplasm)
   L-Lysine [cytosol] + H+ [periplasm] -> H+ [cytosol] + L-Lysine [periplasm]
   Genes: WP_049686842.1

110. Melibiose transport in via symport (periplasm)
   H+ [periplasm] + Melibiose [periplasm] -> H+ [cytosol] + Melibiose [cytosol]

111. Melibiose transport in via antiport (periplasm)
   Melibiose [cytosol] + H+ [periplasm] -> H+ [cytosol] + Melibiose [periplasm]
   Genes: WP_049686753.1

Subsystem: Transport, Inner Membrane